One subsystem of Clostridium_sp_M62 (aitorres2/Analysis-of-Metabolic-Interactions-in-a-Synthetic-Consortium-Including-Butyrogenic-Gut-Microbes), a genome-scale metabolic model of an organism or community that the file does not name: 7 reactions and 3 genes.

1. L-Cysteine hydrogen-sulfide-lyase (deaminating; pyruvate-forming), EC 4.4.1.13, 4.4.1.6, 4.4.1.8
   H2O + L-Cysteine → H+ + Pyruvate + NH3 + H2S  (cytosol)
   Genes: contig_11_61739_62878 or contig_21_89334_88171 or contig_4_139240_138014

2. L-Cystine L-Cysteine-lyase (deaminating), EC 4.4.1.13, 4.4.1.6, 4.4.1.8
   H2O + L-Cystine ⇌ Pyruvate + NH3 + Thiocysteine  (cytosol)
   Genes: contig_11_61739_62878 or contig_21_89334_88171 or contig_4_139240_138014

3. Cystathionine L-homocysteine-lyase (deaminating), EC 4.4.1.13, 4.4.1.6, 4.4.1.8
   H2O + Cystathionine → Pyruvate + NH3 + Homocysteine  (cytosol)
   Genes: contig_11_61739_62878 or contig_21_89334_88171 or contig_4_139240_138014

4. Selenocystathionine L-homocysteine-lyase (deaminating), EC 4.4.1.13, 4.4.1.6, 4.4.1.8
   H2O + Selenocystathionine → Pyruvate + NH3 + Selenohomocysteine  (cytosol)
   Genes: contig_11_61739_62878 or contig_21_89334_88171 or contig_4_139240_138014

5. S-Alkyl-L-cysteine alkylthiol-lyase (deaminating), EC 4.4.1.13, 4.4.1.6, 4.4.1.8
   H2O + H+ + S-Alkyl-L-cysteine → Pyruvate + NH3 + Alkyl thiol  (cytosol)
   Genes: contig_11_61739_62878 or contig_21_89334_88171 or contig_4_139240_138014

6. RS-CH2-CH(NH3+)COO- thiol-lyase (deaminating), EC 4.4.1.13, 4.4.1.6, 4.4.1.8
   H2O + H+ + S-Aryl-L-cysteine → Pyruvate + NH3 + RSH  (cytosol)
   Genes: contig_11_61739_62878 or contig_21_89334_88171 or contig_4_139240_138014

7. L-cystathionine L-homocysteine-lyase (deaminating; pyruvate-forming), EC 4.4.1.13, 4.4.1.6, 4.4.1.8
   H2O + (2R)-2-azaniumyl-4-{[(2R)-2-azaniumyl-2-carboxylatoethyl]sulfanyl}butanoate → Pyruvate + NH3 + Homocysteine  (cytosol)
   Genes: contig_11_61739_62878 or contig_21_89334_88171 or contig_4_139240_138014

Subsystem: glucosinolate biosynthesis from homomethionine